One subsystem of AGORA2 Bacteroides ovatus CL03T12C18, a genome-scale metabolic model of Bacteroides ovatus CL03T12C18, version 2.01: 12 reactions and 27 genes.

- Acetoacetate + ATP + Coenzyme A → Acetoacetyl-CoA + AMP + Diphosphate in the cytosol. Acetoacetyl Coenzyme A:Acetate Coa-Transferase (EC 6.2.1.16), encoded by (WP_004305211.1 or Bovatus_RS01720 or HMPREF1070_RS21680 or Bovatus_RS04685 or HMPREF1070_RS25935 or HMPREF1070_RS12155 or WP_004306616.1 or HMPREF1070_RS08640 or HMPREF1070_RS04240) and unknown gene.
- ATP + proton + Isobutyrate, 2-Methylpropanoate ⇌ 2-Methylpropanoyl phosphate + ADP in the cytosol. ATP:branched-chain-fatty-acid 1-phosphotransferase, encoded by WP_004304027.1.
- (Z)-but-2-ene-1,2,3-tricarboxylate + Water ⇌ (2S,3R)-3-hydroxybutane-1,2,3-tricarboxylate in the cytosol. 2-Methylisocitrate Dehydratase (EC 4.2.1.99), encoded by WP_004325561.1 or HMPREF1070_RS14180.
- Succinyl-CoA ⇌ (R)-methylmalonyl-CoA(5-) in the cytosol. Methylmalonyl-CoA mutase (EC 5.4.99.2), encoded by HMPREF1070_RS09005 or WP_004326164.1 or HMPREF1070_RS09010.
- (R)-methylmalonyl-CoA(5-) ⇌ (S)-methylmalonyl-CoA(5-) in the cytosol. methylmalonyl-CoA epimerase (EC 5.1.99.1), encoded by WP_004311398.1 or HMPREF1070_RS03465.
- (S)-methylmalonyl-CoA(5-) + Pyruvate ⇌ Oxaloacetate + Propanoyl-CoA in the cytosol. S 2 Methyl 3 oxopropanoyl CoA pyruvate carboxyltransferase, encoded by HMPREF1070_RS11885 or WP_004325807.1.
- Malonyl-CoA + Pyruvate ⇌ Acetyl-CoA + Oxaloacetate in the cytosol. Malonyl CoA pyruvate carboxytransferase, encoded by WP_004325807.1 or HMPREF1070_RS11885.
- choloyl-CoA(4-) + Propanoyl-CoA ⇌ 3alpha,7alpha,12alpha-trihydroxy-24-oxo-5beta-cholestan-26-oyl-CoA(4-) + Coenzyme A in the cytosol. Propanoyl-CoA:acetyl-CoA C-acyltransferase, encoded by WP_004325162.1.
- hydrogenphosphate + Propanoyl-CoA → Coenzyme A + Propanoyl phosphate in the cytosol. Phosphate acetyltransferase (EC 2.3.1.8), encoded by WP_004305055.1 or HMPREF1070_RS21005.
- ADP + Propanoyl phosphate ⇌ ATP + Propionate in the cytosol. Propionate kinase (EC 2.7.2.1), encoded by WP_004305054.1 or HMPREF1070_RS21000.
- Coenzyme A + 3-oxopropanoate + Nicotinamide adenine dinucleotide phosphate ⇌ proton + Malonyl-CoA + Nicotinamide adenine dinucleotide phosphate - reduced in the cytosol. 3-Oxopropanoate:NADP+ oxidoreductase (decarboxylating, CoA-acetylating), encoded by HMPREF1070_RS21140 or Bovatus_RS18350.
- 2-Oxobutanoate + Coenzyme A → Formate + Propanoyl-CoA in the cytosol. 2-Oxobutanoate formate lyase (EC 2.3.1.54), encoded by HMPREF1070_RS15070.

Subsystem: Propanoate metabolism